Primary bile acid biosynthesis in Listeria monocytogenes serotype 1/2a str. 95-0093
Subsystem of 1196177.3 (emmamglass/PATHGENN), a genome-scale metabolic model of Listeria monocytogenes serotype 1/2a str. 95-0093. It holds 4 reactions and 2 genes.
The model file names no subsystems; reactions are grouped by the subsystem or pathway that their identifiers have in BiGG, VMH, KEGG or MetaCyc, so a group may be only a fragment of its pathway.
Identifiers like cbf:CLI_2250 are KEGG genes, often of other species, which seem to stand in for this genome's matching genes.

reaction | equation | compartment | EC | gene rule | PMID
Glycochenodeoxycholate amidohydrolase | Glycochenodeoxycholate + H2O ⇌ Chenodiol + Glycine | cytosol | 3.5.1.24 | cbf:CLI_2250 or lmn:LM5578_2268 | -
Glycocholate amidohydrolase | Glycocholate + H2O ⇌ Cholate + Glycine | cytosol | 3.5.1.24 | cbf:CLI_2250 or lmn:LM5578_2268 | -
Taurocholate amidohydrolase | Taurocholate + H2O ⇌ Taurine + Cholate | cytosol | 3.5.1.24 | cbf:CLI_2250 or lmn:LM5578_2268 | -
chenodeoxycholoyltaurine amidohydrolase | Taurochenodeoxycholate + H2O ⇌ Taurine + Chenodiol | cytosol | 3.5.1.24, 3.5.1.74 | cbf:CLI_2250 or lmn:LM5578_2268 | -